Biotin metabolism in Taylorella equigenitalis (strain MCE9)
Subsystem of Path2Models BMID000000142020, a genome-scale metabolic model of Taylorella equigenitalis (strain MCE9). It holds 18 reactions and 15 genes.
The model assigns no subsystems; reactions are grouped by the KEGG pathway of their KEGG reaction, so a group may be only a fragment of its pathway. Arrows are two-way because the pipeline did not curate directions.

- H(+) + AMP + Holo-[carboxylase] <-> biotinyl-5'-AMP + Apo-[carboxylase] in the intracellular. Biotinyl-5'-AMP:apo-[carboxylase] ligase (AMP-forming) (EC 6.3.4.10, 6.3.4.11, 6.3.4.15, 6.3.4.9), encoded by TEQUI_0680.
- H(+) + ATP + biotin <-> diphosphate(3-) + biotinyl-5'-AMP in the intracellular. biotin:CoA ligase (AMP-forming) (EC 6.2.1.11, 6.3.4.10, 6.3.4.11, 6.3.4.15, 6.3.4.9), encoded by TEQUI_0680.
- diphosphate(3-) + AMP + pimeloyl-CoA(5-) <-> CoA + pimelate(2-) + ATP in the intracellular. 6-Carboxyhyxanoate:CoA ligase (AMP-forming) (EC 6.2.1.14), encoded by MetaCyc_GHXS_891_MONOMER.
- 3 H(+) + dethiobiotin(1-) + ADP + phosphate <-> 7,8-diaminononanoate cation + CO(2) + ATP in the intracellular. 7,8-Diaminononanoate:carbon-dioxide cyclo-ligase (EC 6.3.3.3), encoded by TEQUI_0894 or MetaCyc_GHXS_894_MONOMER.
- H(+) + L-alanine zwitterion + pimeloyl-CoA(5-) <-> 8-amino-7-oxononanoic acid zwitterion + CoA + CO(2) in the intracellular. 6-Carboxyhexanoyl-CoA:L-alanine C-carboxyhexanoyltransferase (decarboxylating) (EC 2.3.1.47), encoded by TEQUI_0891 or MetaCyc_GHXS_891_MONOMER.
- 8-amino-7-oxononanoic acid zwitterion + S-adenosyl-L-methionine <-> 7,8-diaminononanoate cation + S-adenosyl-4-methylthio-2-oxobutanoate in the intracellular. S-Adenosyl-L-methionine:8-amino-7-oxononanoate aminotransferase (EC 2.6.1.62), encoded by TEQUI_0890 or MetaCyc_GHXS_890_MONOMER.
- 8-amino-7-oxononanoic acid zwitterion + CO(2) + holo-[acyl-carrier protein] <-> Pimelyl-[acyl-carrier protein] + L-alanine zwitterion in the intracellular. RXN-11484.c (EC 2.3.1.47), encoded by TEQUI_0891.
- Pimelyl-[acyl-carrier protein] + methanol <-> Pimelyl-[acyl-carrier protein] methyl ester + H2O in the intracellular. pimelyl-[acyl-carrier protein] methyl ester hydrolase (EC 3.1.1.85), encoded by TEQUI_0892.
- H(+) + NADPH + Enoylpimeloyl-[acp] methyl ester <-> Pimelyl-[acyl-carrier protein] methyl ester + NADP(+) in the intracellular. pimelyl-[acyl-carrier protein]-methyl-ester:NADP+ oxidoreductase (EC 1.3.1.10), encoded by TEQUI_0916.
- H(+) + NADPH + 3-Ketoglutaryl-[acp] methyl ester <-> NADP(+) + 3-Hydroxyglutaryl-[acp] methyl ester in the intracellular. 3-hydroxyglutaryl-[acp]-methyl-ester:NADP+ oxidoreductase (EC 1.1.1.100), encoded by TEQUI_1099.
- H2O + Enoylglutaryl-[acp] methyl ester <-> 3-Hydroxyglutaryl-[acp] methyl ester in the intracellular. 3-hydroxyglutaryl-[acp]-methyl-ester hydro-lyase (EC 4.2.1.59), encoded by TEQUI_1411.
- H(+) + NADPH + Enoylglutaryl-[acp] methyl ester <-> NADP(+) + Glutaryl-[acp] methyl ester in the intracellular. glutaryl-[acp]-methyl-ester:NADP+ oxidoreductase (EC 1.3.1.10), encoded by TEQUI_0916.
- CO(2) + holo-[acyl-carrier protein] + 3-Ketopimeloyl-[acp] methyl ester <-> carboxyacetyl-[acyl-carrier protein] + Glutaryl-[acp] methyl ester in the intracellular. glutaryl-[acp]-methyl-ester:malonyl-[acyl-carrier protein] C-acyltransferase (decarboxylating) (EC 2.3.1.179, 2.3.1.41), encoded by TEQUI_1101.
- H(+) + S-adenosyl-L-homocysteine + Malonyl-[acp] methyl ester <-> S-adenosyl-L-methionine + carboxyacetyl-[acyl-carrier protein] in the intracellular. S-adenosyl-L-methionine:malonyl-CoA O-methyltransferase (EC 2.1.1.197), encoded by TEQUI_0707 or TEQUI_0893.
- 2 H(+) + dethiobiotin(1-) + 2 S-adenosyl-L-methionine + 2 e(-) + a sulfur acceptor <-> biotin + 2 5'-deoxyadenosine + 2 L-methionine zwitterion in the intracellular. dethiobiotin:sulfur sulfurtransferase (EC 2.8.1.6), encoded by TEQUI_0912.
- CO(2) + holo-[acyl-carrier protein] + 3-Ketoglutaryl-[acp] methyl ester <-> carboxyacetyl-[acyl-carrier protein] + Malonyl-[acp] methyl ester in the intracellular. malonyl-[acyl-carrier protein]-methyl-ester:malonyl-[acyl-carrier protein] C-acyltransferase (EC 2.3.1.179, 2.3.1.41), encoded by TEQUI_1101.
- H(+) + NADPH + 3-Ketopimeloyl-[acp] methyl ester <-> NADP(+) + 3-Hydroxypimeloyl-[acp] methyl ester in the intracellular. 3-hydroxypimeloyl-[acp]-methyl-ester:NADP+ oxidoreductase (EC 1.1.1.100), encoded by TEQUI_1099.
- H2O + Enoylpimeloyl-[acp] methyl ester <-> 3-Hydroxypimeloyl-[acp] methyl ester in the intracellular. 3-hydroxypimeloyl-[acp]-methyl-ester hydro-lyase (EC 4.2.1.59), encoded by TEQUI_1411.